modelKMX_PHO (edkerk/pcSecYeastSpecies): Reactions with no subsystem (part 100 of 106)
Organism: an organism or community that the file does not name
17128 reactions and 738 genes.

16894. r_KLMA_20091_peptide_translation
   167 ATP + 334 H2O + 167 GTP + 7 Val-tRNA(Val) + Ile-tRNA(Ile) + 9 Leu-tRNA(Leu) + 2 Met-tRNA(Met) + 5 Cys-tRNA(Cys) + 4 His-tRNA(His) + 6 Ala-tRNA(Ala) + Asn-tRNA(Asn) + 3 Gln-tRNA(Gln) + 4 Gly-tRNA(Gly) + 7 Lys-tRNA(Lys) + 3 Phe-tRNA(Phe) + 4 Pro-tRNA(Pro) + 8 Ser-tRNA(Ser) + 10 Thr-tRNA(Thr) + 2 Asp-tRNA(Asp) + 4 s_0428 + 3 s_0748 → 334 H+ + 167 ADP + 334 phosphate + 167 GDP + 7 tRNA(Val), cytoplasmic + tRNA(Ile), cytoplasmic + 9 tRNA(Leu), cytoplasmic + 2 tRNA(Met), cytoplasmic + 5 tRNA(Cys), cytoplasmic + 4 tRNA(His), cytoplasmic + 6 tRNA(Ala), cytoplasmic + tRNA(Asn), cytoplasmic + 3 tRNA(Gln), cytoplasmic + 4 tRNA(Gly), cytoplasmic + 7 tRNA(Lys), cytoplasmic + 3 tRNA(Phe), cytoplasmic + 4 tRNA(Pro), cytoplasmic + 8 tRNA(Ser), cytoplasmic + 10 tRNA(Thr), cytoplasmic + 2 tRNA(Asp), cytoplasmic + 4 s_1583 + 3 s_1591 + KLMA 20091 peptide  (cytoplasm)

16895. r_KLMA_20112_peptide_translation
   433 ATP + 866 H2O + 433 GTP + 16 Val-tRNA(Val) + 17 Ile-tRNA(Ile) + 13 Leu-tRNA(Leu) + 2 Trp-tRNA(Trp) + 6 Met-tRNA(Met) + 4 Cys-tRNA(Cys) + 4 His-tRNA(His) + 13 Tyr-tRNA(Tyr) + 16 Ala-tRNA(Ala) + 9 Asn-tRNA(Asn) + 6 Gln-tRNA(Gln) + 21 Gly-tRNA(Gly) + 16 Lys-tRNA(Lys) + 5 Phe-tRNA(Phe) + 3 Pro-tRNA(Pro) + 17 Ser-tRNA(Ser) + 16 Thr-tRNA(Thr) + 12 Asp-tRNA(Asp) + 6 s_0428 + 14 s_0748 → 866 H+ + 433 ADP + 866 phosphate + 433 GDP + 16 tRNA(Val), cytoplasmic + 17 tRNA(Ile), cytoplasmic + 13 tRNA(Leu), cytoplasmic + 2 tRNA(Trp), cytoplasmic + 6 tRNA(Met), cytoplasmic + 4 tRNA(Cys), cytoplasmic + 4 tRNA(His), cytoplasmic + 13 tRNA(Tyr), cytoplasmic + 16 tRNA(Ala), cytoplasmic + 9 tRNA(Asn), cytoplasmic + 6 tRNA(Gln), cytoplasmic + 21 tRNA(Gly), cytoplasmic + 16 tRNA(Lys), cytoplasmic + 5 tRNA(Phe), cytoplasmic + 3 tRNA(Pro), cytoplasmic + 17 tRNA(Ser), cytoplasmic + 16 tRNA(Thr), cytoplasmic + 12 tRNA(Asp), cytoplasmic + 6 s_1583 + 14 s_1591 + KLMA 20112 peptide  (cytoplasm)

16896. r_KLMA_20126_peptide_translation
   1655 ATP + 3310 H2O + 1655 GTP + 68 Val-tRNA(Val) + 46 Ile-tRNA(Ile) + 84 Leu-tRNA(Leu) + 14 Trp-tRNA(Trp) + 15 Met-tRNA(Met) + 12 Cys-tRNA(Cys) + 18 His-tRNA(His) + 25 Tyr-tRNA(Tyr) + 56 Ala-tRNA(Ala) + 33 Asn-tRNA(Asn) + 32 Gln-tRNA(Gln) + 51 Gly-tRNA(Gly) + 48 Lys-tRNA(Lys) + 29 Phe-tRNA(Phe) + 27 Pro-tRNA(Pro) + 57 Ser-tRNA(Ser) + 55 Thr-tRNA(Thr) + 59 Asp-tRNA(Asp) + 35 s_0428 + 63 s_0748 → 3310 H+ + 1655 ADP + 3310 phosphate + 1655 GDP + 68 tRNA(Val), cytoplasmic + 46 tRNA(Ile), cytoplasmic + 84 tRNA(Leu), cytoplasmic + 14 tRNA(Trp), cytoplasmic + 15 tRNA(Met), cytoplasmic + 12 tRNA(Cys), cytoplasmic + 18 tRNA(His), cytoplasmic + 25 tRNA(Tyr), cytoplasmic + 56 tRNA(Ala), cytoplasmic + 33 tRNA(Asn), cytoplasmic + 32 tRNA(Gln), cytoplasmic + 51 tRNA(Gly), cytoplasmic + 48 tRNA(Lys), cytoplasmic + 29 tRNA(Phe), cytoplasmic + 27 tRNA(Pro), cytoplasmic + 57 tRNA(Ser), cytoplasmic + 55 tRNA(Thr), cytoplasmic + 59 tRNA(Asp), cytoplasmic + 35 s_1583 + 63 s_1591 + KLMA 20126 peptide  (cytoplasm)

16897. r_KLMA_20128_peptide_translation
   393 ATP + 786 H2O + 393 GTP + 16 Val-tRNA(Val) + 3 Ile-tRNA(Ile) + 17 Leu-tRNA(Leu) + 9 Met-tRNA(Met) + 2 His-tRNA(His) + 2 Tyr-tRNA(Tyr) + 10 Ala-tRNA(Ala) + 8 Asn-tRNA(Asn) + 13 Gln-tRNA(Gln) + 15 Gly-tRNA(Gly) + 17 Lys-tRNA(Lys) + 4 Phe-tRNA(Phe) + 2 Pro-tRNA(Pro) + 21 Ser-tRNA(Ser) + 10 Thr-tRNA(Thr) + 22 Asp-tRNA(Asp) + 9 s_0428 + 16 s_0748 → 786 H+ + 393 ADP + 786 phosphate + 393 GDP + 16 tRNA(Val), cytoplasmic + 3 tRNA(Ile), cytoplasmic + 17 tRNA(Leu), cytoplasmic + 9 tRNA(Met), cytoplasmic + 2 tRNA(His), cytoplasmic + 2 tRNA(Tyr), cytoplasmic + 10 tRNA(Ala), cytoplasmic + 8 tRNA(Asn), cytoplasmic + 13 tRNA(Gln), cytoplasmic + 15 tRNA(Gly), cytoplasmic + 17 tRNA(Lys), cytoplasmic + 4 tRNA(Phe), cytoplasmic + 2 tRNA(Pro), cytoplasmic + 21 tRNA(Ser), cytoplasmic + 10 tRNA(Thr), cytoplasmic + 22 tRNA(Asp), cytoplasmic + 9 s_1583 + 16 s_1591 + KLMA 20128 peptide  (cytoplasm)

16898. r_KLMA_20139_peptide_translation
   1475 ATP + 2950 H2O + 1475 GTP + 42 Val-tRNA(Val) + 35 Ile-tRNA(Ile) + 79 Leu-tRNA(Leu) + 5 Trp-tRNA(Trp) + 15 Met-tRNA(Met) + 12 Cys-tRNA(Cys) + 24 His-tRNA(His) + 14 Tyr-tRNA(Tyr) + 53 Ala-tRNA(Ala) + 30 Asn-tRNA(Asn) + 32 Gln-tRNA(Gln) + 49 Gly-tRNA(Gly) + 60 Lys-tRNA(Lys) + 29 Phe-tRNA(Phe) + 30 Pro-tRNA(Pro) + 46 Ser-tRNA(Ser) + 51 Thr-tRNA(Thr) + 40 Asp-tRNA(Asp) + 42 s_0428 + 49 s_0748 → 2950 H+ + 1475 ADP + 2950 phosphate + 1475 GDP + 42 tRNA(Val), cytoplasmic + 35 tRNA(Ile), cytoplasmic + 79 tRNA(Leu), cytoplasmic + 5 tRNA(Trp), cytoplasmic + 15 tRNA(Met), cytoplasmic + 12 tRNA(Cys), cytoplasmic + 24 tRNA(His), cytoplasmic + 14 tRNA(Tyr), cytoplasmic + 53 tRNA(Ala), cytoplasmic + 30 tRNA(Asn), cytoplasmic + 32 tRNA(Gln), cytoplasmic + 49 tRNA(Gly), cytoplasmic + 60 tRNA(Lys), cytoplasmic + 29 tRNA(Phe), cytoplasmic + 30 tRNA(Pro), cytoplasmic + 46 tRNA(Ser), cytoplasmic + 51 tRNA(Thr), cytoplasmic + 40 tRNA(Asp), cytoplasmic + 42 s_1583 + 49 s_1591 + KLMA 20139 peptide  (cytoplasm)

16899. r_KLMA_20147_peptide_translation
   1043 ATP + 2086 H2O + 1043 GTP + 45 Val-tRNA(Val) + 24 Ile-tRNA(Ile) + 48 Leu-tRNA(Leu) + 7 Trp-tRNA(Trp) + 10 Met-tRNA(Met) + 6 Cys-tRNA(Cys) + 14 His-tRNA(His) + 15 Tyr-tRNA(Tyr) + 32 Ala-tRNA(Ala) + 23 Asn-tRNA(Asn) + 24 Gln-tRNA(Gln) + 24 Gly-tRNA(Gly) + 38 Lys-tRNA(Lys) + 20 Phe-tRNA(Phe) + 25 Pro-tRNA(Pro) + 48 Ser-tRNA(Ser) + 33 Thr-tRNA(Thr) + 32 Asp-tRNA(Asp) + 28 s_0428 + 25 s_0748 → 2086 H+ + 1043 ADP + 2086 phosphate + 1043 GDP + 45 tRNA(Val), cytoplasmic + 24 tRNA(Ile), cytoplasmic + 48 tRNA(Leu), cytoplasmic + 7 tRNA(Trp), cytoplasmic + 10 tRNA(Met), cytoplasmic + 6 tRNA(Cys), cytoplasmic + 14 tRNA(His), cytoplasmic + 15 tRNA(Tyr), cytoplasmic + 32 tRNA(Ala), cytoplasmic + 23 tRNA(Asn), cytoplasmic + 24 tRNA(Gln), cytoplasmic + 24 tRNA(Gly), cytoplasmic + 38 tRNA(Lys), cytoplasmic + 20 tRNA(Phe), cytoplasmic + 25 tRNA(Pro), cytoplasmic + 48 tRNA(Ser), cytoplasmic + 33 tRNA(Thr), cytoplasmic + 32 tRNA(Asp), cytoplasmic + 28 s_1583 + 25 s_1591 + KLMA 20147 peptide  (cytoplasm)

16900. r_KLMA_20159_peptide_translation
   503 ATP + 1006 H2O + 503 GTP + 19 Val-tRNA(Val) + 3 Ile-tRNA(Ile) + 20 Leu-tRNA(Leu) + Trp-tRNA(Trp) + 10 Met-tRNA(Met) + 7 His-tRNA(His) + 8 Tyr-tRNA(Tyr) + 10 Ala-tRNA(Ala) + 7 Asn-tRNA(Asn) + 14 Gln-tRNA(Gln) + 14 Gly-tRNA(Gly) + 37 Lys-tRNA(Lys) + 7 Phe-tRNA(Phe) + 2 Pro-tRNA(Pro) + 20 Ser-tRNA(Ser) + 9 Thr-tRNA(Thr) + 12 Asp-tRNA(Asp) + 24 s_0428 + 27 s_0748 → 1006 H+ + 503 ADP + 1006 phosphate + 503 GDP + 19 tRNA(Val), cytoplasmic + 3 tRNA(Ile), cytoplasmic + 20 tRNA(Leu), cytoplasmic + tRNA(Trp), cytoplasmic + 10 tRNA(Met), cytoplasmic + 7 tRNA(His), cytoplasmic + 8 tRNA(Tyr), cytoplasmic + 10 tRNA(Ala), cytoplasmic + 7 tRNA(Asn), cytoplasmic + 14 tRNA(Gln), cytoplasmic + 14 tRNA(Gly), cytoplasmic + 37 tRNA(Lys), cytoplasmic + 7 tRNA(Phe), cytoplasmic + 2 tRNA(Pro), cytoplasmic + 20 tRNA(Ser), cytoplasmic + 9 tRNA(Thr), cytoplasmic + 12 tRNA(Asp), cytoplasmic + 24 s_1583 + 27 s_1591 + KLMA 20159 peptide  (cytoplasm)

16901. r_KLMA_20173_peptide_translation
   1145 ATP + 2290 H2O + 1145 GTP + 44 Val-tRNA(Val) + 38 Ile-tRNA(Ile) + 61 Leu-tRNA(Leu) + 6 Trp-tRNA(Trp) + 11 Met-tRNA(Met) + 13 Cys-tRNA(Cys) + 13 His-tRNA(His) + 11 Tyr-tRNA(Tyr) + 40 Ala-tRNA(Ala) + 31 Asn-tRNA(Asn) + 24 Gln-tRNA(Gln) + 29 Gly-tRNA(Gly) + 44 Lys-tRNA(Lys) + 18 Phe-tRNA(Phe) + 27 Pro-tRNA(Pro) + 41 Ser-tRNA(Ser) + 34 Thr-tRNA(Thr) + 33 Asp-tRNA(Asp) + 22 s_0428 + 32 s_0748 → 2290 H+ + 1145 ADP + 2290 phosphate + 1145 GDP + 44 tRNA(Val), cytoplasmic + 38 tRNA(Ile), cytoplasmic + 61 tRNA(Leu), cytoplasmic + 6 tRNA(Trp), cytoplasmic + 11 tRNA(Met), cytoplasmic + 13 tRNA(Cys), cytoplasmic + 13 tRNA(His), cytoplasmic + 11 tRNA(Tyr), cytoplasmic + 40 tRNA(Ala), cytoplasmic + 31 tRNA(Asn), cytoplasmic + 24 tRNA(Gln), cytoplasmic + 29 tRNA(Gly), cytoplasmic + 44 tRNA(Lys), cytoplasmic + 18 tRNA(Phe), cytoplasmic + 27 tRNA(Pro), cytoplasmic + 41 tRNA(Ser), cytoplasmic + 34 tRNA(Thr), cytoplasmic + 33 tRNA(Asp), cytoplasmic + 22 s_1583 + 32 s_1591 + KLMA 20173 peptide  (cytoplasm)

16902. r_KLMA_20192_peptide_translation
   891 ATP + 1782 H2O + 891 GTP + 31 Val-tRNA(Val) + 15 Ile-tRNA(Ile) + 40 Leu-tRNA(Leu) + 5 Trp-tRNA(Trp) + 5 Met-tRNA(Met) + 8 His-tRNA(His) + 9 Tyr-tRNA(Tyr) + 21 Ala-tRNA(Ala) + 16 Asn-tRNA(Asn) + 17 Gln-tRNA(Gln) + 17 Gly-tRNA(Gly) + 77 Lys-tRNA(Lys) + 4 Phe-tRNA(Phe) + 14 Pro-tRNA(Pro) + 39 Ser-tRNA(Ser) + 28 Thr-tRNA(Thr) + 24 Asp-tRNA(Asp) + 21 s_0428 + 54 s_0748 → 1782 H+ + 891 ADP + 1782 phosphate + 891 GDP + 31 tRNA(Val), cytoplasmic + 15 tRNA(Ile), cytoplasmic + 40 tRNA(Leu), cytoplasmic + 5 tRNA(Trp), cytoplasmic + 5 tRNA(Met), cytoplasmic + 8 tRNA(His), cytoplasmic + 9 tRNA(Tyr), cytoplasmic + 21 tRNA(Ala), cytoplasmic + 16 tRNA(Asn), cytoplasmic + 17 tRNA(Gln), cytoplasmic + 17 tRNA(Gly), cytoplasmic + 77 tRNA(Lys), cytoplasmic + 4 tRNA(Phe), cytoplasmic + 14 tRNA(Pro), cytoplasmic + 39 tRNA(Ser), cytoplasmic + 28 tRNA(Thr), cytoplasmic + 24 tRNA(Asp), cytoplasmic + 21 s_1583 + 54 s_1591 + KLMA 20192 peptide  (cytoplasm)

16903. r_KLMA_20233_peptide_translation
   867 ATP + 1734 H2O + 867 GTP + 34 Val-tRNA(Val) + 19 Ile-tRNA(Ile) + 52 Leu-tRNA(Leu) + 5 Trp-tRNA(Trp) + 8 Met-tRNA(Met) + 4 Cys-tRNA(Cys) + 4 His-tRNA(His) + 13 Tyr-tRNA(Tyr) + 27 Ala-tRNA(Ala) + 12 Asn-tRNA(Asn) + 15 Gln-tRNA(Gln) + 27 Gly-tRNA(Gly) + 56 Lys-tRNA(Lys) + 18 Phe-tRNA(Phe) + 9 Pro-tRNA(Pro) + 32 Ser-tRNA(Ser) + 19 Thr-tRNA(Thr) + 30 Asp-tRNA(Asp) + 16 s_0428 + 33 s_0748 → 1734 H+ + 867 ADP + 1734 phosphate + 867 GDP + 34 tRNA(Val), cytoplasmic + 19 tRNA(Ile), cytoplasmic + 52 tRNA(Leu), cytoplasmic + 5 tRNA(Trp), cytoplasmic + 8 tRNA(Met), cytoplasmic + 4 tRNA(Cys), cytoplasmic + 4 tRNA(His), cytoplasmic + 13 tRNA(Tyr), cytoplasmic + 27 tRNA(Ala), cytoplasmic + 12 tRNA(Asn), cytoplasmic + 15 tRNA(Gln), cytoplasmic + 27 tRNA(Gly), cytoplasmic + 56 tRNA(Lys), cytoplasmic + 18 tRNA(Phe), cytoplasmic + 9 tRNA(Pro), cytoplasmic + 32 tRNA(Ser), cytoplasmic + 19 tRNA(Thr), cytoplasmic + 30 tRNA(Asp), cytoplasmic + 16 s_1583 + 33 s_1591 + KLMA 20233 peptide  (cytoplasm)

16904. r_KLMA_20268_peptide_translation
   517 ATP + 1034 H2O + 517 GTP + 23 Val-tRNA(Val) + 16 Ile-tRNA(Ile) + 20 Leu-tRNA(Leu) + 3 Trp-tRNA(Trp) + 4 Met-tRNA(Met) + Cys-tRNA(Cys) + 3 His-tRNA(His) + 5 Tyr-tRNA(Tyr) + 22 Ala-tRNA(Ala) + 7 Asn-tRNA(Asn) + 11 Gln-tRNA(Gln) + 32 Gly-tRNA(Gly) + 20 Lys-tRNA(Lys) + 7 Phe-tRNA(Phe) + 15 Pro-tRNA(Pro) + 18 Ser-tRNA(Ser) + 16 Thr-tRNA(Thr) + 7 Asp-tRNA(Asp) + 18 s_0428 + 10 s_0748 → 1034 H+ + 517 ADP + 1034 phosphate + 517 GDP + 23 tRNA(Val), cytoplasmic + 16 tRNA(Ile), cytoplasmic + 20 tRNA(Leu), cytoplasmic + 3 tRNA(Trp), cytoplasmic + 4 tRNA(Met), cytoplasmic + tRNA(Cys), cytoplasmic + 3 tRNA(His), cytoplasmic + 5 tRNA(Tyr), cytoplasmic + 22 tRNA(Ala), cytoplasmic + 7 tRNA(Asn), cytoplasmic + 11 tRNA(Gln), cytoplasmic + 32 tRNA(Gly), cytoplasmic + 20 tRNA(Lys), cytoplasmic + 7 tRNA(Phe), cytoplasmic + 15 tRNA(Pro), cytoplasmic + 18 tRNA(Ser), cytoplasmic + 16 tRNA(Thr), cytoplasmic + 7 tRNA(Asp), cytoplasmic + 18 s_1583 + 10 s_1591 + KLMA 20268 peptide  (cytoplasm)

16905. r_KLMA_20302_peptide_translation
   581 ATP + 1162 H2O + 581 GTP + 17 Val-tRNA(Val) + 25 Ile-tRNA(Ile) + 17 Leu-tRNA(Leu) + 3 Trp-tRNA(Trp) + 9 Met-tRNA(Met) + 4 Cys-tRNA(Cys) + 10 His-tRNA(His) + 8 Tyr-tRNA(Tyr) + 16 Ala-tRNA(Ala) + 17 Asn-tRNA(Asn) + 13 Gln-tRNA(Gln) + 13 Gly-tRNA(Gly) + 28 Lys-tRNA(Lys) + 6 Phe-tRNA(Phe) + 7 Pro-tRNA(Pro) + 22 Ser-tRNA(Ser) + 17 Thr-tRNA(Thr) + 19 Asp-tRNA(Asp) + 11 s_0428 + 28 s_0748 → 1162 H+ + 581 ADP + 1162 phosphate + 581 GDP + 17 tRNA(Val), cytoplasmic + 25 tRNA(Ile), cytoplasmic + 17 tRNA(Leu), cytoplasmic + 3 tRNA(Trp), cytoplasmic + 9 tRNA(Met), cytoplasmic + 4 tRNA(Cys), cytoplasmic + 10 tRNA(His), cytoplasmic + 8 tRNA(Tyr), cytoplasmic + 16 tRNA(Ala), cytoplasmic + 17 tRNA(Asn), cytoplasmic + 13 tRNA(Gln), cytoplasmic + 13 tRNA(Gly), cytoplasmic + 28 tRNA(Lys), cytoplasmic + 6 tRNA(Phe), cytoplasmic + 7 tRNA(Pro), cytoplasmic + 22 tRNA(Ser), cytoplasmic + 17 tRNA(Thr), cytoplasmic + 19 tRNA(Asp), cytoplasmic + 11 s_1583 + 28 s_1591 + KLMA 20302 peptide  (cytoplasm)

16906. r_KLMA_20318_peptide_translation
   347 ATP + 694 H2O + 347 GTP + 19 Val-tRNA(Val) + 7 Ile-tRNA(Ile) + 12 Leu-tRNA(Leu) + 2 Trp-tRNA(Trp) + 5 Met-tRNA(Met) + 7 His-tRNA(His) + 10 Tyr-tRNA(Tyr) + 10 Ala-tRNA(Ala) + 6 Asn-tRNA(Asn) + 6 Gln-tRNA(Gln) + 5 Gly-tRNA(Gly) + 18 Lys-tRNA(Lys) + 8 Phe-tRNA(Phe) + 8 Pro-tRNA(Pro) + 9 Ser-tRNA(Ser) + 9 Thr-tRNA(Thr) + 6 Asp-tRNA(Asp) + 17 s_0428 + 9 s_0748 → 694 H+ + 347 ADP + 694 phosphate + 347 GDP + 19 tRNA(Val), cytoplasmic + 7 tRNA(Ile), cytoplasmic + 12 tRNA(Leu), cytoplasmic + 2 tRNA(Trp), cytoplasmic + 5 tRNA(Met), cytoplasmic + 7 tRNA(His), cytoplasmic + 10 tRNA(Tyr), cytoplasmic + 10 tRNA(Ala), cytoplasmic + 6 tRNA(Asn), cytoplasmic + 6 tRNA(Gln), cytoplasmic + 5 tRNA(Gly), cytoplasmic + 18 tRNA(Lys), cytoplasmic + 8 tRNA(Phe), cytoplasmic + 8 tRNA(Pro), cytoplasmic + 9 tRNA(Ser), cytoplasmic + 9 tRNA(Thr), cytoplasmic + 6 tRNA(Asp), cytoplasmic + 17 s_1583 + 9 s_1591 + KLMA 20318 peptide  (cytoplasm)

16907. r_KLMA_20320_peptide_translation
   1029 ATP + 2058 H2O + 1029 GTP + 30 Val-tRNA(Val) + 26 Ile-tRNA(Ile) + 52 Leu-tRNA(Leu) + 2 Trp-tRNA(Trp) + 10 Met-tRNA(Met) + 4 Cys-tRNA(Cys) + 7 His-tRNA(His) + 14 Tyr-tRNA(Tyr) + 58 Ala-tRNA(Ala) + 15 Asn-tRNA(Asn) + 9 Gln-tRNA(Gln) + 20 Gly-tRNA(Gly) + 73 Lys-tRNA(Lys) + 8 Phe-tRNA(Phe) + 10 Pro-tRNA(Pro) + 41 Ser-tRNA(Ser) + 25 Thr-tRNA(Thr) + 33 Asp-tRNA(Asp) + 21 s_0428 + 56 s_0748 → 2058 H+ + 1029 ADP + 2058 phosphate + 1029 GDP + 30 tRNA(Val), cytoplasmic + 26 tRNA(Ile), cytoplasmic + 52 tRNA(Leu), cytoplasmic + 2 tRNA(Trp), cytoplasmic + 10 tRNA(Met), cytoplasmic + 4 tRNA(Cys), cytoplasmic + 7 tRNA(His), cytoplasmic + 14 tRNA(Tyr), cytoplasmic + 58 tRNA(Ala), cytoplasmic + 15 tRNA(Asn), cytoplasmic + 9 tRNA(Gln), cytoplasmic + 20 tRNA(Gly), cytoplasmic + 73 tRNA(Lys), cytoplasmic + 8 tRNA(Phe), cytoplasmic + 10 tRNA(Pro), cytoplasmic + 41 tRNA(Ser), cytoplasmic + 25 tRNA(Thr), cytoplasmic + 33 tRNA(Asp), cytoplasmic + 21 s_1583 + 56 s_1591 + KLMA 20320 peptide  (cytoplasm)

16908. r_KLMA_20339_peptide_translation
   351 ATP + 702 H2O + 351 GTP + 13 Val-tRNA(Val) + 12 Ile-tRNA(Ile) + 11 Leu-tRNA(Leu) + Trp-tRNA(Trp) + 5 Met-tRNA(Met) + Cys-tRNA(Cys) + 4 His-tRNA(His) + 6 Tyr-tRNA(Tyr) + 9 Ala-tRNA(Ala) + 7 Asn-tRNA(Asn) + 7 Gln-tRNA(Gln) + 16 Gly-tRNA(Gly) + 16 Lys-tRNA(Lys) + 6 Phe-tRNA(Phe) + 5 Pro-tRNA(Pro) + 11 Ser-tRNA(Ser) + 9 Thr-tRNA(Thr) + 7 Asp-tRNA(Asp) + 17 s_0428 + 12 s_0748 → 702 H+ + 351 ADP + 702 phosphate + 351 GDP + 13 tRNA(Val), cytoplasmic + 12 tRNA(Ile), cytoplasmic + 11 tRNA(Leu), cytoplasmic + tRNA(Trp), cytoplasmic + 5 tRNA(Met), cytoplasmic + tRNA(Cys), cytoplasmic + 4 tRNA(His), cytoplasmic + 6 tRNA(Tyr), cytoplasmic + 9 tRNA(Ala), cytoplasmic + 7 tRNA(Asn), cytoplasmic + 7 tRNA(Gln), cytoplasmic + 16 tRNA(Gly), cytoplasmic + 16 tRNA(Lys), cytoplasmic + 6 tRNA(Phe), cytoplasmic + 5 tRNA(Pro), cytoplasmic + 11 tRNA(Ser), cytoplasmic + 9 tRNA(Thr), cytoplasmic + 7 tRNA(Asp), cytoplasmic + 17 s_1583 + 12 s_1591 + KLMA 20339 peptide  (cytoplasm)

16909. r_KLMA_20340_peptide_translation
   571 ATP + 1142 H2O + 571 GTP + 18 Val-tRNA(Val) + 15 Ile-tRNA(Ile) + 24 Leu-tRNA(Leu) + 6 Trp-tRNA(Trp) + 6 Met-tRNA(Met) + 5 Cys-tRNA(Cys) + 7 His-tRNA(His) + 11 Tyr-tRNA(Tyr) + 25 Ala-tRNA(Ala) + 11 Asn-tRNA(Asn) + 14 Gln-tRNA(Gln) + 25 Gly-tRNA(Gly) + 16 Lys-tRNA(Lys) + 13 Phe-tRNA(Phe) + 7 Pro-tRNA(Pro) + 22 Ser-tRNA(Ser) + 18 Thr-tRNA(Thr) + 17 Asp-tRNA(Asp) + 9 s_0428 + 16 s_0748 → 1142 H+ + 571 ADP + 1142 phosphate + 571 GDP + 18 tRNA(Val), cytoplasmic + 15 tRNA(Ile), cytoplasmic + 24 tRNA(Leu), cytoplasmic + 6 tRNA(Trp), cytoplasmic + 6 tRNA(Met), cytoplasmic + 5 tRNA(Cys), cytoplasmic + 7 tRNA(His), cytoplasmic + 11 tRNA(Tyr), cytoplasmic + 25 tRNA(Ala), cytoplasmic + 11 tRNA(Asn), cytoplasmic + 14 tRNA(Gln), cytoplasmic + 25 tRNA(Gly), cytoplasmic + 16 tRNA(Lys), cytoplasmic + 13 tRNA(Phe), cytoplasmic + 7 tRNA(Pro), cytoplasmic + 22 tRNA(Ser), cytoplasmic + 18 tRNA(Thr), cytoplasmic + 17 tRNA(Asp), cytoplasmic + 9 s_1583 + 16 s_1591 + KLMA 20340 peptide  (cytoplasm)

16910. r_KLMA_20355_peptide_translation
   217 ATP + 434 H2O + 217 GTP + 7 Val-tRNA(Val) + 2 Ile-tRNA(Ile) + 11 Leu-tRNA(Leu) + 3 Met-tRNA(Met) + 2 Tyr-tRNA(Tyr) + 22 Ala-tRNA(Ala) + 4 Asn-tRNA(Asn) + 9 Gly-tRNA(Gly) + 6 Lys-tRNA(Lys) + 2 Phe-tRNA(Phe) + 2 Pro-tRNA(Pro) + 14 Ser-tRNA(Ser) + 2 Thr-tRNA(Thr) + 5 Asp-tRNA(Asp) + 17 s_0748 → 434 H+ + 217 ADP + 434 phosphate + 217 GDP + 7 tRNA(Val), cytoplasmic + 2 tRNA(Ile), cytoplasmic + 11 tRNA(Leu), cytoplasmic + 3 tRNA(Met), cytoplasmic + 2 tRNA(Tyr), cytoplasmic + 22 tRNA(Ala), cytoplasmic + 4 tRNA(Asn), cytoplasmic + 9 tRNA(Gly), cytoplasmic + 6 tRNA(Lys), cytoplasmic + 2 tRNA(Phe), cytoplasmic + 2 tRNA(Pro), cytoplasmic + 14 tRNA(Ser), cytoplasmic + 2 tRNA(Thr), cytoplasmic + 5 tRNA(Asp), cytoplasmic + 17 s_1591 + KLMA 20355 peptide  (cytoplasm)

16911. r_KLMA_20356_peptide_translation
   287 ATP + 574 H2O + 287 GTP + 13 Val-tRNA(Val) + 6 Ile-tRNA(Ile) + 11 Leu-tRNA(Leu) + 7 Met-tRNA(Met) + 3 His-tRNA(His) + 5 Tyr-tRNA(Tyr) + 13 Ala-tRNA(Ala) + 5 Asn-tRNA(Asn) + Gln-tRNA(Gln) + 10 Gly-tRNA(Gly) + 12 Lys-tRNA(Lys) + 6 Phe-tRNA(Phe) + 10 Pro-tRNA(Pro) + 7 Ser-tRNA(Ser) + 7 Thr-tRNA(Thr) + Asp-tRNA(Asp) + 14 s_0428 + 12 s_0748 → 574 H+ + 287 ADP + 574 phosphate + 287 GDP + 13 tRNA(Val), cytoplasmic + 6 tRNA(Ile), cytoplasmic + 11 tRNA(Leu), cytoplasmic + 7 tRNA(Met), cytoplasmic + 3 tRNA(His), cytoplasmic + 5 tRNA(Tyr), cytoplasmic + 13 tRNA(Ala), cytoplasmic + 5 tRNA(Asn), cytoplasmic + tRNA(Gln), cytoplasmic + 10 tRNA(Gly), cytoplasmic + 12 tRNA(Lys), cytoplasmic + 6 tRNA(Phe), cytoplasmic + 10 tRNA(Pro), cytoplasmic + 7 tRNA(Ser), cytoplasmic + 7 tRNA(Thr), cytoplasmic + tRNA(Asp), cytoplasmic + 14 s_1583 + 12 s_1591 + KLMA 20356 peptide  (cytoplasm)

16912. r_KLMA_20359_peptide_translation
   899 ATP + 1798 H2O + 899 GTP + 30 Val-tRNA(Val) + 18 Ile-tRNA(Ile) + 34 Leu-tRNA(Leu) + Trp-tRNA(Trp) + 5 Met-tRNA(Met) + 3 Cys-tRNA(Cys) + 10 His-tRNA(His) + 8 Tyr-tRNA(Tyr) + 34 Ala-tRNA(Ala) + 19 Asn-tRNA(Asn) + 13 Gln-tRNA(Gln) + 21 Gly-tRNA(Gly) + 61 Lys-tRNA(Lys) + 16 Phe-tRNA(Phe) + 15 Pro-tRNA(Pro) + 35 Ser-tRNA(Ser) + 23 Thr-tRNA(Thr) + 25 Asp-tRNA(Asp) + 25 s_0428 + 53 s_0748 → 1798 H+ + 899 ADP + 1798 phosphate + 899 GDP + 30 tRNA(Val), cytoplasmic + 18 tRNA(Ile), cytoplasmic + 34 tRNA(Leu), cytoplasmic + tRNA(Trp), cytoplasmic + 5 tRNA(Met), cytoplasmic + 3 tRNA(Cys), cytoplasmic + 10 tRNA(His), cytoplasmic + 8 tRNA(Tyr), cytoplasmic + 34 tRNA(Ala), cytoplasmic + 19 tRNA(Asn), cytoplasmic + 13 tRNA(Gln), cytoplasmic + 21 tRNA(Gly), cytoplasmic + 61 tRNA(Lys), cytoplasmic + 16 tRNA(Phe), cytoplasmic + 15 tRNA(Pro), cytoplasmic + 35 tRNA(Ser), cytoplasmic + 23 tRNA(Thr), cytoplasmic + 25 tRNA(Asp), cytoplasmic + 25 s_1583 + 53 s_1591 + KLMA 20359 peptide  (cytoplasm)

16913. r_KLMA_20373_peptide_translation
   1949 ATP + 3898 H2O + 1949 GTP + 56 Val-tRNA(Val) + 46 Ile-tRNA(Ile) + 86 Leu-tRNA(Leu) + 12 Trp-tRNA(Trp) + 27 Met-tRNA(Met) + 11 Cys-tRNA(Cys) + 22 His-tRNA(His) + 44 Tyr-tRNA(Tyr) + 51 Ala-tRNA(Ala) + 78 Asn-tRNA(Asn) + 39 Gln-tRNA(Gln) + 48 Gly-tRNA(Gly) + 71 Lys-tRNA(Lys) + 45 Phe-tRNA(Phe) + 57 Pro-tRNA(Pro) + 60 Ser-tRNA(Ser) + 32 Thr-tRNA(Thr) + 56 Asp-tRNA(Asp) + 50 s_0428 + 83 s_0748 → 3898 H+ + 1949 ADP + 3898 phosphate + 1949 GDP + 56 tRNA(Val), cytoplasmic + 46 tRNA(Ile), cytoplasmic + 86 tRNA(Leu), cytoplasmic + 12 tRNA(Trp), cytoplasmic + 27 tRNA(Met), cytoplasmic + 11 tRNA(Cys), cytoplasmic + 22 tRNA(His), cytoplasmic + 44 tRNA(Tyr), cytoplasmic + 51 tRNA(Ala), cytoplasmic + 78 tRNA(Asn), cytoplasmic + 39 tRNA(Gln), cytoplasmic + 48 tRNA(Gly), cytoplasmic + 71 tRNA(Lys), cytoplasmic + 45 tRNA(Phe), cytoplasmic + 57 tRNA(Pro), cytoplasmic + 60 tRNA(Ser), cytoplasmic + 32 tRNA(Thr), cytoplasmic + 56 tRNA(Asp), cytoplasmic + 50 s_1583 + 83 s_1591 + KLMA 20373 peptide  (cytoplasm)

16914. r_KLMA_20398_peptide_translation
   1289 ATP + 2578 H2O + 1289 GTP + 40 Val-tRNA(Val) + 44 Ile-tRNA(Ile) + 72 Leu-tRNA(Leu) + 3 Trp-tRNA(Trp) + 11 Met-tRNA(Met) + 5 Cys-tRNA(Cys) + 11 His-tRNA(His) + 13 Tyr-tRNA(Tyr) + 28 Ala-tRNA(Ala) + 46 Asn-tRNA(Asn) + 31 Gln-tRNA(Gln) + 16 Gly-tRNA(Gly) + 51 Lys-tRNA(Lys) + 20 Phe-tRNA(Phe) + 21 Pro-tRNA(Pro) + 77 Ser-tRNA(Ser) + 41 Thr-tRNA(Thr) + 47 Asp-tRNA(Asp) + 23 s_0428 + 44 s_0748 → 2578 H+ + 1289 ADP + 2578 phosphate + 1289 GDP + 40 tRNA(Val), cytoplasmic + 44 tRNA(Ile), cytoplasmic + 72 tRNA(Leu), cytoplasmic + 3 tRNA(Trp), cytoplasmic + 11 tRNA(Met), cytoplasmic + 5 tRNA(Cys), cytoplasmic + 11 tRNA(His), cytoplasmic + 13 tRNA(Tyr), cytoplasmic + 28 tRNA(Ala), cytoplasmic + 46 tRNA(Asn), cytoplasmic + 31 tRNA(Gln), cytoplasmic + 16 tRNA(Gly), cytoplasmic + 51 tRNA(Lys), cytoplasmic + 20 tRNA(Phe), cytoplasmic + 21 tRNA(Pro), cytoplasmic + 77 tRNA(Ser), cytoplasmic + 41 tRNA(Thr), cytoplasmic + 47 tRNA(Asp), cytoplasmic + 23 s_1583 + 44 s_1591 + KLMA 20398 peptide  (cytoplasm)

16915. r_KLMA_20403_peptide_translation
   301 ATP + 602 H2O + 301 GTP + 13 Val-tRNA(Val) + 5 Ile-tRNA(Ile) + 12 Leu-tRNA(Leu) + 2 Trp-tRNA(Trp) + 4 Met-tRNA(Met) + 10 His-tRNA(His) + 5 Tyr-tRNA(Tyr) + 13 Ala-tRNA(Ala) + 2 Asn-tRNA(Asn) + 2 Gln-tRNA(Gln) + 18 Gly-tRNA(Gly) + 19 Lys-tRNA(Lys) + 4 Phe-tRNA(Phe) + 8 Pro-tRNA(Pro) + 6 Ser-tRNA(Ser) + 6 Thr-tRNA(Thr) + 3 Asp-tRNA(Asp) + 11 s_0428 + 7 s_0748 → 602 H+ + 301 ADP + 602 phosphate + 301 GDP + 13 tRNA(Val), cytoplasmic + 5 tRNA(Ile), cytoplasmic + 12 tRNA(Leu), cytoplasmic + 2 tRNA(Trp), cytoplasmic + 4 tRNA(Met), cytoplasmic + 10 tRNA(His), cytoplasmic + 5 tRNA(Tyr), cytoplasmic + 13 tRNA(Ala), cytoplasmic + 2 tRNA(Asn), cytoplasmic + 2 tRNA(Gln), cytoplasmic + 18 tRNA(Gly), cytoplasmic + 19 tRNA(Lys), cytoplasmic + 4 tRNA(Phe), cytoplasmic + 8 tRNA(Pro), cytoplasmic + 6 tRNA(Ser), cytoplasmic + 6 tRNA(Thr), cytoplasmic + 3 tRNA(Asp), cytoplasmic + 11 s_1583 + 7 s_1591 + KLMA 20403 peptide  (cytoplasm)

16916. r_KLMA_20409_peptide_translation
   1301 ATP + 2602 H2O + 1301 GTP + 32 Val-tRNA(Val) + 32 Ile-tRNA(Ile) + 71 Leu-tRNA(Leu) + 7 Trp-tRNA(Trp) + 7 Met-tRNA(Met) + 5 Cys-tRNA(Cys) + 11 His-tRNA(His) + 19 Tyr-tRNA(Tyr) + 44 Ala-tRNA(Ala) + 38 Asn-tRNA(Asn) + 30 Gln-tRNA(Gln) + 38 Gly-tRNA(Gly) + 66 Lys-tRNA(Lys) + 24 Phe-tRNA(Phe) + 31 Pro-tRNA(Pro) + 32 Ser-tRNA(Ser) + 27 Thr-tRNA(Thr) + 39 Asp-tRNA(Asp) + 36 s_0428 + 61 s_0748 → 2602 H+ + 1301 ADP + 2602 phosphate + 1301 GDP + 32 tRNA(Val), cytoplasmic + 32 tRNA(Ile), cytoplasmic + 71 tRNA(Leu), cytoplasmic + 7 tRNA(Trp), cytoplasmic + 7 tRNA(Met), cytoplasmic + 5 tRNA(Cys), cytoplasmic + 11 tRNA(His), cytoplasmic + 19 tRNA(Tyr), cytoplasmic + 44 tRNA(Ala), cytoplasmic + 38 tRNA(Asn), cytoplasmic + 30 tRNA(Gln), cytoplasmic + 38 tRNA(Gly), cytoplasmic + 66 tRNA(Lys), cytoplasmic + 24 tRNA(Phe), cytoplasmic + 31 tRNA(Pro), cytoplasmic + 32 tRNA(Ser), cytoplasmic + 27 tRNA(Thr), cytoplasmic + 39 tRNA(Asp), cytoplasmic + 36 s_1583 + 61 s_1591 + KLMA 20409 peptide  (cytoplasm)

16917. r_KLMA_20411_peptide_translation
   949 ATP + 1898 H2O + 949 GTP + 36 Val-tRNA(Val) + 17 Ile-tRNA(Ile) + 44 Leu-tRNA(Leu) + 4 Trp-tRNA(Trp) + 9 Met-tRNA(Met) + 2 Cys-tRNA(Cys) + 9 His-tRNA(His) + 15 Tyr-tRNA(Tyr) + 37 Ala-tRNA(Ala) + 24 Asn-tRNA(Asn) + 24 Gln-tRNA(Gln) + 21 Gly-tRNA(Gly) + 37 Lys-tRNA(Lys) + 25 Phe-tRNA(Phe) + 18 Pro-tRNA(Pro) + 31 Ser-tRNA(Ser) + 13 Thr-tRNA(Thr) + 35 Asp-tRNA(Asp) + 23 s_0428 + 50 s_0748 → 1898 H+ + 949 ADP + 1898 phosphate + 949 GDP + 36 tRNA(Val), cytoplasmic + 17 tRNA(Ile), cytoplasmic + 44 tRNA(Leu), cytoplasmic + 4 tRNA(Trp), cytoplasmic + 9 tRNA(Met), cytoplasmic + 2 tRNA(Cys), cytoplasmic + 9 tRNA(His), cytoplasmic + 15 tRNA(Tyr), cytoplasmic + 37 tRNA(Ala), cytoplasmic + 24 tRNA(Asn), cytoplasmic + 24 tRNA(Gln), cytoplasmic + 21 tRNA(Gly), cytoplasmic + 37 tRNA(Lys), cytoplasmic + 25 tRNA(Phe), cytoplasmic + 18 tRNA(Pro), cytoplasmic + 31 tRNA(Ser), cytoplasmic + 13 tRNA(Thr), cytoplasmic + 35 tRNA(Asp), cytoplasmic + 23 s_1583 + 50 s_1591 + KLMA 20411 peptide  (cytoplasm)

16918. r_KLMA_20437_peptide_translation
   1581 ATP + 3162 H2O + 1581 GTP + 52 Val-tRNA(Val) + 54 Ile-tRNA(Ile) + 82 Leu-tRNA(Leu) + 4 Trp-tRNA(Trp) + 17 Met-tRNA(Met) + 9 Cys-tRNA(Cys) + 3 His-tRNA(His) + 7 Tyr-tRNA(Tyr) + 58 Ala-tRNA(Ala) + 32 Asn-tRNA(Asn) + 23 Gln-tRNA(Gln) + 41 Gly-tRNA(Gly) + 66 Lys-tRNA(Lys) + 28 Phe-tRNA(Phe) + 46 Pro-tRNA(Pro) + 56 Ser-tRNA(Ser) + 38 Thr-tRNA(Thr) + 64 Asp-tRNA(Asp) + 44 s_0428 + 66 s_0748 → 3162 H+ + 1581 ADP + 3162 phosphate + 1581 GDP + 52 tRNA(Val), cytoplasmic + 54 tRNA(Ile), cytoplasmic + 82 tRNA(Leu), cytoplasmic + 4 tRNA(Trp), cytoplasmic + 17 tRNA(Met), cytoplasmic + 9 tRNA(Cys), cytoplasmic + 3 tRNA(His), cytoplasmic + 7 tRNA(Tyr), cytoplasmic + 58 tRNA(Ala), cytoplasmic + 32 tRNA(Asn), cytoplasmic + 23 tRNA(Gln), cytoplasmic + 41 tRNA(Gly), cytoplasmic + 66 tRNA(Lys), cytoplasmic + 28 tRNA(Phe), cytoplasmic + 46 tRNA(Pro), cytoplasmic + 56 tRNA(Ser), cytoplasmic + 38 tRNA(Thr), cytoplasmic + 64 tRNA(Asp), cytoplasmic + 44 s_1583 + 66 s_1591 + KLMA 20437 peptide  (cytoplasm)

16919. r_KLMA_20442_peptide_translation
   767 ATP + 1534 H2O + 767 GTP + 20 Val-tRNA(Val) + 35 Ile-tRNA(Ile) + 46 Leu-tRNA(Leu) + 6 Met-tRNA(Met) + 5 His-tRNA(His) + 5 Tyr-tRNA(Tyr) + 5 Ala-tRNA(Ala) + 10 Asn-tRNA(Asn) + 31 Gln-tRNA(Gln) + 30 Gly-tRNA(Gly) + 35 Lys-tRNA(Lys) + 10 Phe-tRNA(Phe) + 10 Pro-tRNA(Pro) + 25 Ser-tRNA(Ser) + 35 Thr-tRNA(Thr) + 30 Asp-tRNA(Asp) + 20 s_0428 + 25 s_0748 → 1534 H+ + 767 ADP + 1534 phosphate + 767 GDP + 20 tRNA(Val), cytoplasmic + 35 tRNA(Ile), cytoplasmic + 46 tRNA(Leu), cytoplasmic + 6 tRNA(Met), cytoplasmic + 5 tRNA(His), cytoplasmic + 5 tRNA(Tyr), cytoplasmic + 5 tRNA(Ala), cytoplasmic + 10 tRNA(Asn), cytoplasmic + 31 tRNA(Gln), cytoplasmic + 30 tRNA(Gly), cytoplasmic + 35 tRNA(Lys), cytoplasmic + 10 tRNA(Phe), cytoplasmic + 10 tRNA(Pro), cytoplasmic + 25 tRNA(Ser), cytoplasmic + 35 tRNA(Thr), cytoplasmic + 30 tRNA(Asp), cytoplasmic + 20 s_1583 + 25 s_1591 + KLMA 20442 peptide  (cytoplasm)

16920. r_KLMA_20443_peptide_translation
   3703 ATP + 7406 H2O + 3703 GTP + 124 Val-tRNA(Val) + 140 Ile-tRNA(Ile) + 236 Leu-tRNA(Leu) + 13 Trp-tRNA(Trp) + 35 Met-tRNA(Met) + 29 Cys-tRNA(Cys) + 31 His-tRNA(His) + 51 Tyr-tRNA(Tyr) + 101 Ala-tRNA(Ala) + 102 Asn-tRNA(Asn) + 59 Gln-tRNA(Gln) + 73 Gly-tRNA(Gly) + 152 Lys-tRNA(Lys) + 89 Phe-tRNA(Phe) + 48 Pro-tRNA(Pro) + 199 Ser-tRNA(Ser) + 80 Thr-tRNA(Thr) + 111 Asp-tRNA(Asp) + 62 s_0428 + 116 s_0748 → 7406 H+ + 3703 ADP + 7406 phosphate + 3703 GDP + 124 tRNA(Val), cytoplasmic + 140 tRNA(Ile), cytoplasmic + 236 tRNA(Leu), cytoplasmic + 13 tRNA(Trp), cytoplasmic + 35 tRNA(Met), cytoplasmic + 29 tRNA(Cys), cytoplasmic + 31 tRNA(His), cytoplasmic + 51 tRNA(Tyr), cytoplasmic + 101 tRNA(Ala), cytoplasmic + 102 tRNA(Asn), cytoplasmic + 59 tRNA(Gln), cytoplasmic + 73 tRNA(Gly), cytoplasmic + 152 tRNA(Lys), cytoplasmic + 89 tRNA(Phe), cytoplasmic + 48 tRNA(Pro), cytoplasmic + 199 tRNA(Ser), cytoplasmic + 80 tRNA(Thr), cytoplasmic + 111 tRNA(Asp), cytoplasmic + 62 s_1583 + 116 s_1591 + KLMA 20443 peptide  (cytoplasm)

16921. r_KLMA_20478_peptide_translation
   959 ATP + 1918 H2O + 959 GTP + 35 Val-tRNA(Val) + 24 Ile-tRNA(Ile) + 44 Leu-tRNA(Leu) + 6 Trp-tRNA(Trp) + 11 Met-tRNA(Met) + 9 Cys-tRNA(Cys) + 8 His-tRNA(His) + 15 Tyr-tRNA(Tyr) + 31 Ala-tRNA(Ala) + 14 Asn-tRNA(Asn) + 10 Gln-tRNA(Gln) + 27 Gly-tRNA(Gly) + 67 Lys-tRNA(Lys) + 4 Phe-tRNA(Phe) + 21 Pro-tRNA(Pro) + 29 Ser-tRNA(Ser) + 21 Thr-tRNA(Thr) + 29 Asp-tRNA(Asp) + 27 s_0428 + 47 s_0748 → 1918 H+ + 959 ADP + 1918 phosphate + 959 GDP + 35 tRNA(Val), cytoplasmic + 24 tRNA(Ile), cytoplasmic + 44 tRNA(Leu), cytoplasmic + 6 tRNA(Trp), cytoplasmic + 11 tRNA(Met), cytoplasmic + 9 tRNA(Cys), cytoplasmic + 8 tRNA(His), cytoplasmic + 15 tRNA(Tyr), cytoplasmic + 31 tRNA(Ala), cytoplasmic + 14 tRNA(Asn), cytoplasmic + 10 tRNA(Gln), cytoplasmic + 27 tRNA(Gly), cytoplasmic + 67 tRNA(Lys), cytoplasmic + 4 tRNA(Phe), cytoplasmic + 21 tRNA(Pro), cytoplasmic + 29 tRNA(Ser), cytoplasmic + 21 tRNA(Thr), cytoplasmic + 29 tRNA(Asp), cytoplasmic + 27 s_1583 + 47 s_1591 + KLMA 20478 peptide  (cytoplasm)

16922. r_KLMA_20482_peptide_translation
   645 ATP + 1290 H2O + 645 GTP + 19 Val-tRNA(Val) + 30 Ile-tRNA(Ile) + 33 Leu-tRNA(Leu) + Trp-tRNA(Trp) + 4 Met-tRNA(Met) + 2 Cys-tRNA(Cys) + 2 His-tRNA(His) + 3 Tyr-tRNA(Tyr) + 18 Ala-tRNA(Ala) + 16 Asn-tRNA(Asn) + 11 Gln-tRNA(Gln) + 10 Gly-tRNA(Gly) + 34 Lys-tRNA(Lys) + 10 Phe-tRNA(Phe) + 14 Pro-tRNA(Pro) + 22 Ser-tRNA(Ser) + 16 Thr-tRNA(Thr) + 19 Asp-tRNA(Asp) + 28 s_0428 + 30 s_0748 → 1290 H+ + 645 ADP + 1290 phosphate + 645 GDP + 19 tRNA(Val), cytoplasmic + 30 tRNA(Ile), cytoplasmic + 33 tRNA(Leu), cytoplasmic + tRNA(Trp), cytoplasmic + 4 tRNA(Met), cytoplasmic + 2 tRNA(Cys), cytoplasmic + 2 tRNA(His), cytoplasmic + 3 tRNA(Tyr), cytoplasmic + 18 tRNA(Ala), cytoplasmic + 16 tRNA(Asn), cytoplasmic + 11 tRNA(Gln), cytoplasmic + 10 tRNA(Gly), cytoplasmic + 34 tRNA(Lys), cytoplasmic + 10 tRNA(Phe), cytoplasmic + 14 tRNA(Pro), cytoplasmic + 22 tRNA(Ser), cytoplasmic + 16 tRNA(Thr), cytoplasmic + 19 tRNA(Asp), cytoplasmic + 28 s_1583 + 30 s_1591 + KLMA 20482 peptide  (cytoplasm)

16923. r_KLMA_20492_peptide_translation
   241 ATP + 482 H2O + 241 GTP + 10 Val-tRNA(Val) + 6 Ile-tRNA(Ile) + 4 Leu-tRNA(Leu) + 3 Met-tRNA(Met) + 4 Cys-tRNA(Cys) + 3 His-tRNA(His) + 4 Tyr-tRNA(Tyr) + 17 Ala-tRNA(Ala) + 8 Asn-tRNA(Asn) + 3 Gly-tRNA(Gly) + 12 Lys-tRNA(Lys) + Phe-tRNA(Phe) + 8 Pro-tRNA(Pro) + 8 Ser-tRNA(Ser) + 2 Thr-tRNA(Thr) + 5 Asp-tRNA(Asp) + 19 s_0428 + 3 s_0748 → 482 H+ + 241 ADP + 482 phosphate + 241 GDP + 10 tRNA(Val), cytoplasmic + 6 tRNA(Ile), cytoplasmic + 4 tRNA(Leu), cytoplasmic + 3 tRNA(Met), cytoplasmic + 4 tRNA(Cys), cytoplasmic + 3 tRNA(His), cytoplasmic + 4 tRNA(Tyr), cytoplasmic + 17 tRNA(Ala), cytoplasmic + 8 tRNA(Asn), cytoplasmic + 3 tRNA(Gly), cytoplasmic + 12 tRNA(Lys), cytoplasmic + tRNA(Phe), cytoplasmic + 8 tRNA(Pro), cytoplasmic + 8 tRNA(Ser), cytoplasmic + 2 tRNA(Thr), cytoplasmic + 5 tRNA(Asp), cytoplasmic + 19 s_1583 + 3 s_1591 + KLMA 20492 peptide  (cytoplasm)

16924. r_KLMA_20495_peptide_translation
   243 ATP + 486 H2O + 243 GTP + 11 Val-tRNA(Val) + 6 Ile-tRNA(Ile) + 7 Leu-tRNA(Leu) + Trp-tRNA(Trp) + 2 Met-tRNA(Met) + 2 His-tRNA(His) + 6 Tyr-tRNA(Tyr) + 6 Ala-tRNA(Ala) + 5 Asn-tRNA(Asn) + 4 Gln-tRNA(Gln) + 6 Gly-tRNA(Gly) + 14 Lys-tRNA(Lys) + 6 Phe-tRNA(Phe) + 4 Pro-tRNA(Pro) + 7 Ser-tRNA(Ser) + 13 Thr-tRNA(Thr) + 7 Asp-tRNA(Asp) + 3 s_0428 + 11 s_0748 → 486 H+ + 243 ADP + 486 phosphate + 243 GDP + 11 tRNA(Val), cytoplasmic + 6 tRNA(Ile), cytoplasmic + 7 tRNA(Leu), cytoplasmic + tRNA(Trp), cytoplasmic + 2 tRNA(Met), cytoplasmic + 2 tRNA(His), cytoplasmic + 6 tRNA(Tyr), cytoplasmic + 6 tRNA(Ala), cytoplasmic + 5 tRNA(Asn), cytoplasmic + 4 tRNA(Gln), cytoplasmic + 6 tRNA(Gly), cytoplasmic + 14 tRNA(Lys), cytoplasmic + 6 tRNA(Phe), cytoplasmic + 4 tRNA(Pro), cytoplasmic + 7 tRNA(Ser), cytoplasmic + 13 tRNA(Thr), cytoplasmic + 7 tRNA(Asp), cytoplasmic + 3 s_1583 + 11 s_1591 + KLMA 20495 peptide  (cytoplasm)

16925. r_KLMA_20508_peptide_translation
   1293 ATP + 2586 H2O + 1293 GTP + 34 Val-tRNA(Val) + 54 Ile-tRNA(Ile) + 87 Leu-tRNA(Leu) + Trp-tRNA(Trp) + 9 Met-tRNA(Met) + 13 Cys-tRNA(Cys) + 8 His-tRNA(His) + 23 Tyr-tRNA(Tyr) + 35 Ala-tRNA(Ala) + 48 Asn-tRNA(Asn) + 31 Gln-tRNA(Gln) + 18 Gly-tRNA(Gly) + 57 Lys-tRNA(Lys) + 29 Phe-tRNA(Phe) + 24 Pro-tRNA(Pro) + 56 Ser-tRNA(Ser) + 28 Thr-tRNA(Thr) + 45 Asp-tRNA(Asp) + 13 s_0428 + 33 s_0748 → 2586 H+ + 1293 ADP + 2586 phosphate + 1293 GDP + 34 tRNA(Val), cytoplasmic + 54 tRNA(Ile), cytoplasmic + 87 tRNA(Leu), cytoplasmic + tRNA(Trp), cytoplasmic + 9 tRNA(Met), cytoplasmic + 13 tRNA(Cys), cytoplasmic + 8 tRNA(His), cytoplasmic + 23 tRNA(Tyr), cytoplasmic + 35 tRNA(Ala), cytoplasmic + 48 tRNA(Asn), cytoplasmic + 31 tRNA(Gln), cytoplasmic + 18 tRNA(Gly), cytoplasmic + 57 tRNA(Lys), cytoplasmic + 29 tRNA(Phe), cytoplasmic + 24 tRNA(Pro), cytoplasmic + 56 tRNA(Ser), cytoplasmic + 28 tRNA(Thr), cytoplasmic + 45 tRNA(Asp), cytoplasmic + 13 s_1583 + 33 s_1591 + KLMA 20508 peptide  (cytoplasm)

16926. r_KLMA_20525_peptide_translation
   749 ATP + 1498 H2O + 749 GTP + 27 Val-tRNA(Val) + 19 Ile-tRNA(Ile) + 32 Leu-tRNA(Leu) + 7 Trp-tRNA(Trp) + 13 Met-tRNA(Met) + 4 Cys-tRNA(Cys) + 10 His-tRNA(His) + 26 Tyr-tRNA(Tyr) + 18 Ala-tRNA(Ala) + 21 Asn-tRNA(Asn) + 14 Gln-tRNA(Gln) + 13 Gly-tRNA(Gly) + 27 Lys-tRNA(Lys) + 17 Phe-tRNA(Phe) + 15 Pro-tRNA(Pro) + 18 Ser-tRNA(Ser) + 14 Thr-tRNA(Thr) + 28 Asp-tRNA(Asp) + 26 s_0428 + 25 s_0748 → 1498 H+ + 749 ADP + 1498 phosphate + 749 GDP + 27 tRNA(Val), cytoplasmic + 19 tRNA(Ile), cytoplasmic + 32 tRNA(Leu), cytoplasmic + 7 tRNA(Trp), cytoplasmic + 13 tRNA(Met), cytoplasmic + 4 tRNA(Cys), cytoplasmic + 10 tRNA(His), cytoplasmic + 26 tRNA(Tyr), cytoplasmic + 18 tRNA(Ala), cytoplasmic + 21 tRNA(Asn), cytoplasmic + 14 tRNA(Gln), cytoplasmic + 13 tRNA(Gly), cytoplasmic + 27 tRNA(Lys), cytoplasmic + 17 tRNA(Phe), cytoplasmic + 15 tRNA(Pro), cytoplasmic + 18 tRNA(Ser), cytoplasmic + 14 tRNA(Thr), cytoplasmic + 28 tRNA(Asp), cytoplasmic + 26 s_1583 + 25 s_1591 + KLMA 20525 peptide  (cytoplasm)

16927. r_KLMA_20540_peptide_translation
   505 ATP + 1010 H2O + 505 GTP + 12 Val-tRNA(Val) + 17 Ile-tRNA(Ile) + 25 Leu-tRNA(Leu) + Trp-tRNA(Trp) + 5 Met-tRNA(Met) + 2 His-tRNA(His) + 16 Tyr-tRNA(Tyr) + 23 Ala-tRNA(Ala) + 9 Asn-tRNA(Asn) + 11 Gln-tRNA(Gln) + 17 Gly-tRNA(Gly) + 17 Lys-tRNA(Lys) + 4 Phe-tRNA(Phe) + 5 Pro-tRNA(Pro) + 18 Ser-tRNA(Ser) + 22 Thr-tRNA(Thr) + 13 Asp-tRNA(Asp) + 12 s_0428 + 23 s_0748 → 1010 H+ + 505 ADP + 1010 phosphate + 505 GDP + 12 tRNA(Val), cytoplasmic + 17 tRNA(Ile), cytoplasmic + 25 tRNA(Leu), cytoplasmic + tRNA(Trp), cytoplasmic + 5 tRNA(Met), cytoplasmic + 2 tRNA(His), cytoplasmic + 16 tRNA(Tyr), cytoplasmic + 23 tRNA(Ala), cytoplasmic + 9 tRNA(Asn), cytoplasmic + 11 tRNA(Gln), cytoplasmic + 17 tRNA(Gly), cytoplasmic + 17 tRNA(Lys), cytoplasmic + 4 tRNA(Phe), cytoplasmic + 5 tRNA(Pro), cytoplasmic + 18 tRNA(Ser), cytoplasmic + 22 tRNA(Thr), cytoplasmic + 13 tRNA(Asp), cytoplasmic + 12 s_1583 + 23 s_1591 + KLMA 20540 peptide  (cytoplasm)

16928. r_KLMA_20558_peptide_translation
   275 ATP + 550 H2O + 275 GTP + 15 Val-tRNA(Val) + 6 Ile-tRNA(Ile) + 7 Leu-tRNA(Leu) + Trp-tRNA(Trp) + 2 Met-tRNA(Met) + 5 His-tRNA(His) + 4 Tyr-tRNA(Tyr) + 12 Ala-tRNA(Ala) + 4 Asn-tRNA(Asn) + 4 Gln-tRNA(Gln) + 8 Gly-tRNA(Gly) + 22 Lys-tRNA(Lys) + 9 Phe-tRNA(Phe) + 6 Pro-tRNA(Pro) + 4 Ser-tRNA(Ser) + 8 Thr-tRNA(Thr) + 2 Asp-tRNA(Asp) + 8 s_0428 + 10 s_0748 → 550 H+ + 275 ADP + 550 phosphate + 275 GDP + 15 tRNA(Val), cytoplasmic + 6 tRNA(Ile), cytoplasmic + 7 tRNA(Leu), cytoplasmic + tRNA(Trp), cytoplasmic + 2 tRNA(Met), cytoplasmic + 5 tRNA(His), cytoplasmic + 4 tRNA(Tyr), cytoplasmic + 12 tRNA(Ala), cytoplasmic + 4 tRNA(Asn), cytoplasmic + 4 tRNA(Gln), cytoplasmic + 8 tRNA(Gly), cytoplasmic + 22 tRNA(Lys), cytoplasmic + 9 tRNA(Phe), cytoplasmic + 6 tRNA(Pro), cytoplasmic + 4 tRNA(Ser), cytoplasmic + 8 tRNA(Thr), cytoplasmic + 2 tRNA(Asp), cytoplasmic + 8 s_1583 + 10 s_1591 + KLMA 20558 peptide  (cytoplasm)

16929. r_KLMA_20590_peptide_translation
   221 ATP + 442 H2O + 221 GTP + 4 Val-tRNA(Val) + 6 Ile-tRNA(Ile) + 9 Leu-tRNA(Leu) + 3 Met-tRNA(Met) + 2 Tyr-tRNA(Tyr) + 27 Ala-tRNA(Ala) + Asn-tRNA(Asn) + 2 Gln-tRNA(Gln) + 11 Gly-tRNA(Gly) + 7 Lys-tRNA(Lys) + 3 Phe-tRNA(Phe) + 2 Pro-tRNA(Pro) + 8 Ser-tRNA(Ser) + 2 Thr-tRNA(Thr) + 6 Asp-tRNA(Asp) + 17 s_0748 → 442 H+ + 221 ADP + 442 phosphate + 221 GDP + 4 tRNA(Val), cytoplasmic + 6 tRNA(Ile), cytoplasmic + 9 tRNA(Leu), cytoplasmic + 3 tRNA(Met), cytoplasmic + 2 tRNA(Tyr), cytoplasmic + 27 tRNA(Ala), cytoplasmic + tRNA(Asn), cytoplasmic + 2 tRNA(Gln), cytoplasmic + 11 tRNA(Gly), cytoplasmic + 7 tRNA(Lys), cytoplasmic + 3 tRNA(Phe), cytoplasmic + 2 tRNA(Pro), cytoplasmic + 8 tRNA(Ser), cytoplasmic + 2 tRNA(Thr), cytoplasmic + 6 tRNA(Asp), cytoplasmic + 17 s_1591 + KLMA 20590 peptide  (cytoplasm)

16930. r_KLMA_20630_peptide_translation
   995 ATP + 1990 H2O + 995 GTP + 29 Val-tRNA(Val) + 18 Ile-tRNA(Ile) + 31 Leu-tRNA(Leu) + 9 Trp-tRNA(Trp) + 7 Met-tRNA(Met) + 2 Cys-tRNA(Cys) + 11 His-tRNA(His) + 12 Tyr-tRNA(Tyr) + 20 Ala-tRNA(Ala) + 47 Asn-tRNA(Asn) + 11 Gln-tRNA(Gln) + 19 Gly-tRNA(Gly) + 51 Lys-tRNA(Lys) + 28 Phe-tRNA(Phe) + 15 Pro-tRNA(Pro) + 35 Ser-tRNA(Ser) + 26 Thr-tRNA(Thr) + 35 Asp-tRNA(Asp) + 31 s_0428 + 60 s_0748 → 1990 H+ + 995 ADP + 1990 phosphate + 995 GDP + 29 tRNA(Val), cytoplasmic + 18 tRNA(Ile), cytoplasmic + 31 tRNA(Leu), cytoplasmic + 9 tRNA(Trp), cytoplasmic + 7 tRNA(Met), cytoplasmic + 2 tRNA(Cys), cytoplasmic + 11 tRNA(His), cytoplasmic + 12 tRNA(Tyr), cytoplasmic + 20 tRNA(Ala), cytoplasmic + 47 tRNA(Asn), cytoplasmic + 11 tRNA(Gln), cytoplasmic + 19 tRNA(Gly), cytoplasmic + 51 tRNA(Lys), cytoplasmic + 28 tRNA(Phe), cytoplasmic + 15 tRNA(Pro), cytoplasmic + 35 tRNA(Ser), cytoplasmic + 26 tRNA(Thr), cytoplasmic + 35 tRNA(Asp), cytoplasmic + 31 s_1583 + 60 s_1591 + KLMA 20630 peptide  (cytoplasm)